One subsystem of Shewanella_baltica_S30_bc25_testmultiplegenomes (TheMEMOLab/SalmonMicrobialGenomeAtlas_SMGA), a genome-scale metabolic model of Shewanella baltica: 9 reactions and 11 genes.

1. Ferrochelatase, Cytosol
   Fe2+ + Protoporphyrin => 2 H+ + Protoheme  (cytosol)
   Genes: Shewanella_baltica_S30_bc25__testmultiplegenomes.RAST.CDS.3189 or Shewanella_baltica_S30_bc25__testmultiplegenomes.RAST.CDS.1826

2. Heme O synthase, EC 2.5.1.-
   Farnesyl diphosphate + H2O + Protoheme => Heme O + Diphosphate  (cytosol)
   Genes: Shewanella_baltica_S30_bc25__testmultiplegenomes.RAST.CDS.4460 or Shewanella_baltica_S30_bc25__testmultiplegenomes.RAST.CDS.4491

3. glutamate-1-semialdehyde aminotransferase, EC 5.4.3.8
   L-Glutamate 1-semialdehyde <=> 5-Amino-4-oxopentanoate  (cytosol)
   Genes: Shewanella_baltica_S30_bc25__testmultiplegenomes.RAST.CDS.3346

4. Porphobilinogen Synthase, EC 4.2.1.24
   2 5-Amino-4-oxopentanoate => 2 H2O + H+ + Porphobilinogen  (cytosol)
   Genes: Shewanella_baltica_S30_bc25__testmultiplegenomes.RAST.CDS.4161 or Shewanella_baltica_S30_bc25__testmultiplegenomes.RAST.CDS.2580

5. Hydroxymethylbilane Synthase, EC 2.5.1.61, 4.3.1.8
   H2O + 4 Porphobilinogen => Hydroxymethylbilane + 4 Ammonium  (cytosol)
   Genes: Shewanella_baltica_S30_bc25__testmultiplegenomes.RAST.CDS.388

6. Uroporphyrinogen-Iii Synthase, EC 4.2.1.75
   Hydroxymethylbilane => H2O + Uroporphyrinogen III  (cytosol)
   Genes: Shewanella_baltica_S30_bc25__testmultiplegenomes.RAST.CDS.387

7. Uroporphyrinogen Decarboxylase (Uroporphyrinogen Iii), EC 4.1.1.37
   4 H+ + Uroporphyrinogen III => 4 CO2 + Coproporphyrinogen III  (cytosol)
   Genes: Shewanella_baltica_S30_bc25__testmultiplegenomes.RAST.CDS.441

8. Coproporphyrinogen Oxidase (O2 Required), EC 1.3.3.3
   Coproporphyrinogen III + 2 H+ + O2 => 2 CO2 + 2 H2O + Protoporphyrinogen IX  (cytosol)
   Genes: Shewanella_baltica_S30_bc25__testmultiplegenomes.RAST.CDS.36

9. uroporphyrinogen decarboxylase (uroporphyrinogen I)
   UroporphyrinogenI + 4 H+ => 4 CO2 + Coproporphyrinogen I  (cytosol)
   Genes: Shewanella_baltica_S30_bc25__testmultiplegenomes.RAST.CDS.441

Subsystem: Heme synthesis